EMBL GEMs Oceanobacillus massiliensis str N diop Ndiop: Purine and Pyrimidine Biosynthesis
Organism: Oceanobacillus massiliensis str N diop Ndiop
20 reactions and 19 genes.
The model file names no subsystems; reactions are grouped by the subsystem or pathway that their identifiers have in BiGG, VMH, KEGG or MetaCyc, so a group may be only a fragment of its pathway.

- L-Aspartate + Carbamoyl phosphate → N-Carbamoyl-L-aspartate + H+ + Phosphate in the cytosol. Aspartate carbamoyltransferase (EC 2.1.3.2), encoded by WP_010649431.1.
- (S)-Dihydroorotate + H2O ⇌ N-Carbamoyl-L-aspartate + H+ in the cytosol. Dihydroorotase (EC 3.5.2.3), no gene assigned.
- ATP + L-Glutamine + H2O + UTP → ADP + CTP + L-Glutamate + 2 H+ + Phosphate in the cytosol. CTP synthase (glutamine) (EC 6.3.4.2), encoded by WP_010648405.1 or WP_010648938.1.
- (S)-Dihydroorotate + O2 → Hydrogen peroxide + Orotate in the cytosol. Dihydoorotic acid dehydrogenase  irreversible (EC 1.3.99.11), encoded by WP_010649421.1 and WP_010649423.1.
- Orotidine 5'-phosphate + Diphosphate ⇌ Orotate + 5-Phospho-alpha-D-ribose 1-diphosphate in the cytosol. Orotate phosphoribosyltransferase (EC 2.4.2.10), encoded by WP_010649417.1.
- L-Glutamine + H2O + 5-Phospho-alpha-D-ribose 1-diphosphate → L-Glutamate + Diphosphate + 5-Phospho-beta-D-ribosylamine in the cytosol. Glutamine phosphoribosyldiphosphate amidotransferase (EC 2.4.2.14), encoded by WP_010651649.1.
- ATP + Glycine + 5-Phospho-beta-D-ribosylamine ⇌ ADP + N1-(5-Phospho-D-ribosyl)glycinamide + H+ + Phosphate in the cytosol. Phosphoribosylglycinamide synthase (EC 6.3.4.13), encoded by WP_010651645.1.
- 10-Formyltetrahydrofolate + N1-(5-Phospho-D-ribosyl)glycinamide ⇌ N2-Formyl-N1-(5-phospho-D-ribosyl)glycinamide + H+ + 5,6,7,8-Tetrahydrofolate in the cytosol. Phosphoribosylglycinamide formyltransferase (EC 2.1.2.2), encoded by WP_010651647.1.
- ATP + N2-Formyl-N1-(5-phospho-D-ribosyl)glycinamide + L-Glutamine + H2O → ADP + 2-(Formamido)-N1-(5-phospho-D-ribosyl)acetamidine + L-Glutamate + H+ + Phosphate in the cytosol. Phosphoribosylformylglycinamidine synthase (EC 6.3.5.3), encoded by WP_010648938.1.
- 10-Formyltetrahydrofolate + 5-Amino-1-(5-Phospho-D-ribosyl)imidazole-4-carboxamide ⇌ 5-Formamido-1-(5-phospho-D-ribosyl)imidazole-4-carboxamide + 5,6,7,8-Tetrahydrofolate in the cytosol. Phosphoribosylaminoimidazolecarboxamide formyltransferase (EC 2.1.2.3), encoded by WP_010651646.1.
- H+ + Orotidine 5'-phosphate → CO2 + UMP in the cytosol. Orotidine-5'-phosphate decarboxylase (EC 4.1.1.23), encoded by WP_010649419.1.
- 5-amino-1-(5-phospho-D-ribosyl)imidazole-4-carboxylate + L-Aspartate + ATP → (S)-2-[5-Amino-1-(5-phospho-D-ribosyl)imidazole-4-carboxamido]succinate + ADP + H+ + Phosphate in the cytosol. Phosphoribosylaminoimidazolesuccinocarboxamide synthase (EC 6.3.2.6), encoded by WP_010651653.1.
- (S)-2-[5-Amino-1-(5-phospho-D-ribosyl)imidazole-4-carboxamido]succinate ⇌ 5-Amino-1-(5-Phospho-D-ribosyl)imidazole-4-carboxamide + Fumarate in the cytosol. Adenylosuccinate lyase (EC 4.3.2.2), encoded by WP_010651654.1.
- N6-(1,2-Dicarboxyethyl)-AMP ⇌ AMP + Fumarate in the cytosol. Adenylsuccinate lyase (EC 4.3.2.2), encoded by WP_010651654.1.
- L-Aspartate + GTP + IMP → N6-(1,2-Dicarboxyethyl)-AMP + GDP + 2 H+ + Phosphate in the cytosol. Adenylosuccinate synthase (EC 6.3.4.4), encoded by WP_010648872.1.
- DATP + GMP ⇌ DADP + GDP in the cytosol. Guanylate kinase  GMPdATP (EC 2.7.4.8), encoded by WP_010649406.1.
- GMP + 2 H+ + NADPH → IMP + NADP+ + Ammonium in the cytosol. GMP reductase (EC 1.7.1.7), encoded by WP_010649840.1.
- H2O + IMP + NAD+ → H+ + NADH + Xanthosine 5'-phosphate in the cytosol. IMP dehydrogenase (EC 1.1.1.205), encoded by WP_010648925.1.
- ATP + Ammonium + Xanthosine 5'-phosphate → AMP + GMP + 2 H+ + Diphosphate in the cytosol. GMP synthase (EC 6.3.5.2), encoded by WP_010651664.1.
- ATP + L-Glutamine + H2O + Xanthosine 5'-phosphate → AMP + L-Glutamate + GMP + 2 H+ + Diphosphate in the cytosol. GMP synthase (EC 6.3.5.2), encoded by WP_010651664.1 or WP_010651674.1.

Genes: WP_010651654.1, WP_010648872.1, WP_010651646.1, WP_010649431.1, WP_010648405.1, WP_010648938.1, WP_010649421.1, WP_010649423.1, WP_010651647.1, WP_010649406.1, WP_010651649.1, WP_010649840.1, WP_010651664.1, WP_010651674.1, WP_010648925.1, WP_010649419.1, WP_010649417.1, WP_010651645.1, WP_010651653.1